Fatty acid synthesis in Megamonas hypermegale ART12/1
Subsystem of AGORA 1.03 Megamonas hypermegale ART12/1, a genome-scale metabolic model of Megamonas hypermegale ART12/1. It holds 100 reactions and 8 genes.

1. 3-oxoacyl-[acyl-carrier-protein] synthase (n-C10:0) (3OAS100), EC 2.3.1.86
   H+ + Malonyl-[acyl-carrier protein] + Octanoyl-ACP (n-C8:0ACP) → 3-Oxodecanoyl-[acyl-carrier protein] + acyl carrier protein + CO2  (cytosol)
   Genes: 657316.3.peg.1635 and 657316.3.peg.1642

2. 3-oxoacyl-[acyl-carrier-protein] reductase (n-C10:0) (3OAR100), EC 1.1.1.100, 2.3.1.-, 2.3.1.85
   3-Oxodecanoyl-[acyl-carrier protein] + H+ + NADPH ⇌ (R)-3-Hydroxydecanoyl-[acyl-carrier protein] + NADP+  (cytosol)
   Genes: 657316.3.peg.1638 or 657316.3.peg.1697 or 657316.3.peg.2580

3. 3-hydroxyacyl-[acyl-carrier-protein] dehydratase (n-C10:0) (3HAD100), EC 2.3.1.-, 2.3.1.85, 2.3.1.86
   (R)-3-Hydroxydecanoyl-[acyl-carrier protein] → H2O + trans-Dec-2-enoyl-[acyl-carrier protein]  (cytosol)
   Genes: 657316.3.peg.881

4. acyl-[acyl-carrier-protein] synthetase  (n-C12:0) (AACPS7), EC 6.2.1.
   acyl carrier protein + ATP + laurate → AMP + Dodecanoyl-ACP (n-C12:0ACP) + Diphosphate  (cytosol)

5. 3-oxoacyl-[acyl-carrier-protein] synthase (n-C14:0) (3OAS140), EC 2.3.1.86
   Dodecanoyl-ACP (n-C12:0ACP) + H+ + Malonyl-[acyl-carrier protein] → 3-Oxotetradecanoyl-[acyl-carrier protein] + acyl carrier protein + CO2  (cytosol)
   Genes: 657316.3.peg.1635 and 657316.3.peg.1642

6. 3-oxoacyl-[acyl-carrier-protein] reductase (n-C14:0) (3OAR140), EC 1.1.1.100, 2.3.1.-, 2.3.1.85
   3-Oxotetradecanoyl-[acyl-carrier protein] + H+ + NADPH ⇌ (R)-3-Hydroxytetradecanoyl-[acyl-carrier protein] + NADP+  (cytosol)
   Genes: 657316.3.peg.1638 or 657316.3.peg.1697 or 657316.3.peg.2580

7. 3-hydroxyacyl-[acyl-carrier-protein] dehydratase (n-C14:0) (3HAD140), EC 2.3.1.-, 2.3.1.85, 2.3.1.86
   (R)-3-Hydroxytetradecanoyl-[acyl-carrier protein] → H2O + trans-Tetradec-2-enoyl-[acyl-carrier protein]  (cytosol)
   Genes: 657316.3.peg.881

8. 10-methyl-undecanoyl-ACPmalonyl-[acyl-carrier-protein] C-acyltransferase (decarboxylating) (3OAS10M11)
   10-methyl-undecanoyl-ACP + H+ + Malonyl-[acyl-carrier protein] → 12-methyl-3-oxo-tridecanoyl-ACP + acyl carrier protein + CO2  (cytosol)
   Genes: 657316.3.peg.1635 and 657316.3.peg.1642

9. 12-methyl-3-oxo-tridecanoyl-ACPNADP+ oxidoreductase (3OAR12M13)
   12-methyl-3-oxo-tridecanoyl-ACP + H+ + NADPH ⇌ 12-methyl-3-hydroxy-tridecanoyl-ACP + NADP+  (cytosol)
   Genes: 657316.3.peg.1638 or 657316.3.peg.1697 or 657316.3.peg.2580

10. 12-methyl-3-hydroxy-tridecanoyl-ACP hydro-lyase (3HAD12M13)
   12-methyl-3-hydroxy-tridecanoyl-ACP → 12-methyl-trans-tridec-2-enoyl-ACP + H2O  (cytosol)
   Genes: 657316.3.peg.881

11. 10-methyl-dodecanoyl-ACPmalonyl-[acyl-carrier-protein] C-acyltransferase (decarboxylating) (3OAS10M12)
   10-methyl-dodecanoyl-ACP + H+ + Malonyl-[acyl-carrier protein] → 12-methyl-3-oxo-tetra-decanoyl-ACP + acyl carrier protein + CO2  (cytosol)
   Genes: 657316.3.peg.1635 and 657316.3.peg.1642

12. 12-methyl-3-oxo-tetra-decanoyl-ACPNADP+ oxidoreductase (3OAR12M14)
   12-methyl-3-oxo-tetra-decanoyl-ACP + H+ + NADPH ⇌ 12-methyl-3-hydroxy-tetra-decanoyl-ACP + NADP+  (cytosol)
   Genes: 657316.3.peg.1638 or 657316.3.peg.1697 or 657316.3.peg.2580

13. 12-methyl-3-hydroxy-tetra-decanoyl-ACP hydro-lyase (3HAD12M14)
   12-methyl-3-hydroxy-tetra-decanoyl-ACP → 12-methyl-trans-tetra-dec-2-enoyl-ACP + H2O  (cytosol)
   Genes: 657316.3.peg.881

14. 11-methyl-dodecanoyl-ACPmalonyl-[acyl-carrier-protein] C-acyltransferase (decarboxylating) (3OAS11M12)
   11-methyl-dodecanoyl-ACP + H+ + Malonyl-[acyl-carrier protein] → 13-methyl-3-oxo-tetra-decanoyl-ACP + acyl carrier protein + CO2  (cytosol)
   Genes: 657316.3.peg.1635 and 657316.3.peg.1642

15. 13-methyl-3-oxo-tetra-decanoyl-ACPNADP+ oxidoreductase (3OAR13M14)
   13-methyl-3-oxo-tetra-decanoyl-ACP + H+ + NADPH ⇌ 13-methyl-3-hydroxy-tetra-decanoyl-ACP + NADP+  (cytosol)
   Genes: 657316.3.peg.1638 or 657316.3.peg.1697 or 657316.3.peg.2580

16. 13-methyl-3-hydroxy-tetra-decanoyl-ACP hydro-lyase (3HAD13M14)
   13-methyl-3-hydroxy-tetra-decanoyl-ACP → 13-methyl-trans-tetra-dec-2-enoyl-ACP + H2O  (cytosol)
   Genes: 657316.3.peg.881

17. 3-oxoacyl-[acyl-carrier-protein] synthase (n-C12:0) (3OAS120), EC 2.3.1.86
   Decanoyl-ACP (n-C10:0ACP) + H+ + Malonyl-[acyl-carrier protein] → 3-Oxododecanoyl-[acyl-carrier protein] + acyl carrier protein + CO2  (cytosol)
   Genes: 657316.3.peg.1635 and 657316.3.peg.1642

18. 3-oxoacyl-[acyl-carrier-protein] reductase (n-C12:0) (3OAR120), EC 1.1.1.100, 2.3.1.-, 2.3.1.85
   3-Oxododecanoyl-[acyl-carrier protein] + H+ + NADPH ⇌ (R)-3-Hydroxydodecanoyl-[acyl-carrier protein] + NADP+  (cytosol)
   Genes: 657316.3.peg.1638 or 657316.3.peg.1697 or 657316.3.peg.2580

19. 3-hydroxyacyl-[acyl-carrier-protein] dehydratase (n-C12:0) (3HAD120), EC 2.3.1.-, 2.3.1.85, 2.3.1.86
   (R)-3-Hydroxydodecanoyl-[acyl-carrier protein] → H2O + trans-Dodec-2-enoyl-[acyl-carrier protein]  (cytosol)
   Genes: 657316.3.peg.881

20. 12-methyl-tridecanoyl-ACPmalonyl-[acyl-carrier-protein] C-acyltransferase (decarboxylating) (3OAS12M13)
   12-methyl-tridecanoyl-ACP + H+ + Malonyl-[acyl-carrier protein] → 14-methyl-3-oxo-pentadecanoyl-ACP + acyl carrier protein + CO2  (cytosol)
   Genes: 657316.3.peg.1635 and 657316.3.peg.1642

21. 14-methyl-3-oxo-pentadecanoyl-ACPNADP+ oxidoreductase (3OAR14M15)
   14-methyl-3-oxo-pentadecanoyl-ACP + H+ + NADPH ⇌ 14-methyl-3-hydroxy-pentadecanoyl-ACP + NADP+  (cytosol)
   Genes: 657316.3.peg.1638 or 657316.3.peg.1697 or 657316.3.peg.2580

22. 14-methyl-3-hydroxy-pentadecanoyl-ACP hydro-lyase (3HAD14M15)
   14-methyl-3-hydroxy-pentadecanoyl-ACP → 14-methyl-trans-pentadec-2-enoyl-ACP + H2O  (cytosol)
   Genes: 657316.3.peg.881

23. 12-methyl-tetra-decanoyl-ACPmalonyl-[acyl-carrier-protein] C-acyltransferase (decarboxylating) (3OAS12M14)
   12-methyl-tetra-decanoyl-ACP + H+ + Malonyl-[acyl-carrier protein] → 14-methyl-3-oxo-hexa-decanoyl-ACP + acyl carrier protein + CO2  (cytosol)
   Genes: 657316.3.peg.1635 and 657316.3.peg.1642

24. 14-methyl-3-oxo-hexa-decanoyl-ACPNADP+ oxidoreductase (3OAR14M16)
   14-methyl-3-oxo-hexa-decanoyl-ACP + H+ + NADPH ⇌ 14-methyl-3-hydroxy-hexa-decanoyl-ACP + NADP+  (cytosol)
   Genes: 657316.3.peg.1638 or 657316.3.peg.1697 or 657316.3.peg.2580

25. 14-methyl-3-hydroxy-hexa-decanoyl-ACP hydro-lyase (3HAD14M16)
   14-methyl-3-hydroxy-hexa-decanoyl-ACP → 14-methyl-trans-hexa-dec-2-enoyl-ACP + H2O  (cytosol)
   Genes: 657316.3.peg.881

26. 13-methyl-tetra-decanoyl-ACPmalonyl-[acyl-carrier-protein] C-acyltransferase (decarboxylating) (3OAS13M14)
   13-methyl-tetra-decanoyl-ACP + H+ + Malonyl-[acyl-carrier protein] → 15-methyl-3-oxo-hexa-decanoyl-ACP + acyl carrier protein + CO2  (cytosol)
   Genes: 657316.3.peg.1635 and 657316.3.peg.1642

27. 15-methyl-3-oxo-hexa-decanoyl-ACPNADP+ oxidoreductase (3OAR15M16)
   15-methyl-3-oxo-hexa-decanoyl-ACP + H+ + NADPH ⇌ 15-methyl-3-hydroxy-hexa-decanoyl-ACP + NADP+  (cytosol)
   Genes: 657316.3.peg.1638 or 657316.3.peg.1697 or 657316.3.peg.2580

28. 15-methyl-3-hydroxy-hexa-decanoyl-ACP hydro-lyase (3HAD15M16)
   15-methyl-3-hydroxy-hexa-decanoyl-ACP → 15-methyl-trans-hexa-dec-2-enoyl-ACP + H2O  (cytosol)
   Genes: 657316.3.peg.881

29. 3-oxoacyl-[acyl-carrier-protein] synthase (n-C16:0) (3OAS160), EC 2.3.1.86
   H+ + Malonyl-[acyl-carrier protein] + Myristoyl-ACP (n-C14:0ACP) → 3-Oxohexadecanoyl-[acyl-carrier protein] + acyl carrier protein + CO2  (cytosol)
   Genes: 657316.3.peg.1635 and 657316.3.peg.1642

30. 3-oxoacyl-[acyl-carrier-protein] reductase (n-C16:0) (3OAR160), EC 1.1.1.100, 2.3.1.-, 2.3.1.85
   3-Oxohexadecanoyl-[acyl-carrier protein] + H+ + NADPH ⇌ R-3-hydroxypalmitoyl-[acyl-carrier protein] + NADP+  (cytosol)
   Genes: 657316.3.peg.1638 or 657316.3.peg.1697 or 657316.3.peg.2580

31. 3-hydroxyacyl-[acyl-carrier-protein] dehydratase (n-C16:0) (3HAD160), EC 2.3.1.-, 2.3.1.85, 2.3.1.86
   R-3-hydroxypalmitoyl-[acyl-carrier protein] → H2O + trans-Hexadec-2-enoyl-[acyl-carrier protein]  (cytosol)
   Genes: 657316.3.peg.881

32. 3-oxoacyl-[acyl-carrier-protein] synthase (n-C18:0) (3OAS180), EC 2.3.1.41
   H+ + Malonyl-[acyl-carrier protein] + Palmitoyl-ACP (n-C16:0ACP) → 3-Oxooctadecanoyl-[acyl-carrier protein] + acyl carrier protein + CO2  (cytosol)
   Genes: 657316.3.peg.1635 and 657316.3.peg.1642

33. 3-oxoacyl-[acyl-carrier-protein] reductase (n-C18:0) (3OAR180), EC 1.1.1.100
   3-Oxooctadecanoyl-[acyl-carrier protein] + H+ + NADPH ⇌ (R)-3-Hydroxyoctadecanoyl-[acyl-carrier protein] + NADP+  (cytosol)
   Genes: 657316.3.peg.1638 or 657316.3.peg.1697 or 657316.3.peg.2580

34. 3-hydroxyacyl-[acyl-carrier-protein] dehydratase (n-C18:0) (3HAD180), EC 2.3.1.-, 4.2.1.-, 4.2.1.61
   (R)-3-Hydroxyoctadecanoyl-[acyl-carrier protein] → H2O + trans-octadec-2-enoyl-[acyl-carrier protein]  (cytosol)
   Genes: 657316.3.peg.881

35. 2-methylpropionyl-ACPmalonyl-[acyl-carrier-protein] C-acyltransferase (decarboxylating) (3OAS2M3)
   2-methylpropionyl-ACP,isobutyryl-ACP + H+ + Malonyl-[acyl-carrier protein] → 4-methyl-3-oxo-pentanoyl-ACP + acyl carrier protein + CO2  (cytosol)
   Genes: 657316.3.peg.1635 and 657316.3.peg.1642

36. 4-methyl-3-oxo-pentanoyl-ACPNADP+ oxidoreductase (3OAR4M5)
   4-methyl-3-oxo-pentanoyl-ACP + H+ + NADPH ⇌ 4-methyl-3-hydroxy-pentanoyl-ACP + NADP+  (cytosol)
   Genes: 657316.3.peg.1638 or 657316.3.peg.1697 or 657316.3.peg.2580

37. 4-methyl-3-hydroxy-pentanoyl-ACP hydro-lyase (3HAD4M5)
   4-methyl-3-hydroxy-pentanoyl-ACP → 4-methyl-trans-pent-2-enoyl-ACP + H2O  (cytosol)
   Genes: 657316.3.peg.881

38. 3-methylbutanoyl-ACPmalonyl-[acyl-carrier-protein] C-acyltransferase (decarboxylating) (3OAS3M4)
   3-methylbutanoyl-ACP,isovaleryl-ACP + H+ + Malonyl-[acyl-carrier protein] → 5-methyl-3-oxo-hexanoyl-ACP + acyl carrier protein + CO2  (cytosol)
   Genes: 657316.3.peg.1635 and 657316.3.peg.1642

39. 5-methyl-3-oxo-hexanoyl-ACPNADP+ oxidoreductase (3OAR5M6)
   5-methyl-3-oxo-hexanoyl-ACP + H+ + NADPH ⇌ 5-methyl-3-hydroxy-hexanoyl-ACP + NADP+  (cytosol)
   Genes: 657316.3.peg.1638 or 657316.3.peg.1697 or 657316.3.peg.2580

40. 5-methyl-3-hydroxy-hexanoyl-ACP hydro-lyase (3HAD5M6)
   5-methyl-3-hydroxy-hexanoyl-ACP → 5-methyl-trans-hex-2-enoyl-ACP + H2O  (cytosol)
   Genes: 657316.3.peg.881

41. 4-methyl-3-oxo-hexanoyl-ACPmalonyl-[acyl-carrier-protein] C-acyltransferase (decarboxylating) (3OAS4M3O6)
   2-methylbutanoyl-ACP,2-methylbutyryl-ACP + H+ + Malonyl-[acyl-carrier protein] → 4-methyl-3-oxo-hexanoyl-ACP + acyl carrier protein + CO2  (cytosol)
   Genes: 657316.3.peg.1635 and 657316.3.peg.1642

42. 4-methyl-3-oxo-hexanoyl-ACPNADP+ oxidoreductase (3OAR4M6)
   4-methyl-3-oxo-hexanoyl-ACP + H+ + NADPH ⇌ 4-methyl-3-hydroxy-hexanoyl-ACP + NADP+  (cytosol)
   Genes: 657316.3.peg.1638 or 657316.3.peg.1697 or 657316.3.peg.2580

43. 4-methyl-3-hydroxy-hexanoyl-ACP hydro-lyase (3HAD4M6)
   4-methyl-3-hydroxy-hexanoyl-ACP → 4-methyl-trans-hex-2-enoyl-ACP + H2O  (cytosol)
   Genes: 657316.3.peg.881

44. 4-methyl-pentanoyl-ACPmalonyl-[acyl-carrier-protein] C-acyltransferase (decarboxylating) (3OAS4M5)
   4-methyl-pentanoyl-ACP + H+ + Malonyl-[acyl-carrier protein] → 6-methyl-3-oxo-heptanoyl-ACP + acyl carrier protein + CO2  (cytosol)
   Genes: 657316.3.peg.1635 and 657316.3.peg.1642

45. 6-methyl-3-oxo-heptanoyl-ACPNADP+ oxidoreductase (3OAR6M7)
   6-methyl-3-oxo-heptanoyl-ACP + H+ + NADPH ⇌ 6-methyl-3-hydroxy-heptanoyl-ACP + NADP+  (cytosol)
   Genes: 657316.3.peg.1638 or 657316.3.peg.1697 or 657316.3.peg.2580

46. 6-methyl-3-hydroxy-heptanoyl-ACP hydro-lyase (3HAD6M7)
   6-methyl-3-hydroxy-heptanoyl-ACP → 6-methyl-trans-hept-2-enoyl-ACP + H2O  (cytosol)
   Genes: 657316.3.peg.881

47. 4-methyl-hexanoyl-ACPmalonyl-[acyl-carrier-protein] C-acyltransferase (decarboxylating) (3OAS4M6)
   4-methyl-hexanoyl-ACP + H+ + Malonyl-[acyl-carrier protein] → 6-methyl-3-oxo-octanoyl-ACP + acyl carrier protein + CO2  (cytosol)
   Genes: 657316.3.peg.1635 and 657316.3.peg.1642

48. 6-methyl-3-oxo-octanoyl-ACPNADP+ oxidoreductase (3OAR6M8)
   6-methyl-3-oxo-octanoyl-ACP + H+ + NADPH ⇌ 6-methyl-3-hydroxy-octanoyl-ACP + NADP+  (cytosol)
   Genes: 657316.3.peg.1638 or 657316.3.peg.1697 or 657316.3.peg.2580

49. 6-methyl-3-hydroxy-octanoyl-ACP hydro-lyase (3HAD6M8)
   6-methyl-3-hydroxy-octanoyl-ACP → 6-methyl-trans-oct-2-enoyl-ACP + H2O  (cytosol)
   Genes: 657316.3.peg.881

50. 5-methyl-hexanoyl-ACPmalonyl-[acyl-carrier-protein] C-acyltransferase (decarboxylating) (3OAS5M6)
   5-methyl-hexanoyl-ACP + H+ + Malonyl-[acyl-carrier protein] → 7-methyl-3-oxo-octanoyl-ACP + acyl carrier protein + CO2  (cytosol)
   Genes: 657316.3.peg.1635 and 657316.3.peg.1642

51. 7-methyl-3-oxo-octanoyl-ACPNADP+ oxidoreductase (3OAR7M8)
   7-methyl-3-oxo-octanoyl-ACP + H+ + NADPH ⇌ 7-methyl-3-hydroxy-octanoyl-ACP + NADP+  (cytosol)
   Genes: 657316.3.peg.1638 or 657316.3.peg.1697 or 657316.3.peg.2580

52. 7-methyl-3-hydroxy-octanoyl-ACP hydro-lyase (3HAD7M8)
   7-methyl-3-hydroxy-octanoyl-ACP → 7-methyl-trans-oct-2-enoyl-ACP + H2O  (cytosol)
   Genes: 657316.3.peg.881

53. 3-oxoacyl-[acyl-carrier-protein] synthase (n-C6:0) (3OAS60), EC 2.3.1.86
   Butyryl-ACP (n-C4:0ACP) + H+ + Malonyl-[acyl-carrier protein] → 3-Oxohexanoyl-[acyl-carrier protein] + acyl carrier protein + CO2  (cytosol)
   Genes: 657316.3.peg.1635 and 657316.3.peg.1642

54. 3-oxoacyl-[acyl-carrier-protein] reductase (n-C6:0) (3OAR60), EC 1.1.1.100, 2.3.1.-, 2.3.1.85
   3-Oxohexanoyl-[acyl-carrier protein] + H+ + NADPH ⇌ (R)-3-Hydroxyhexanoyl-[acyl-carrier protein] + NADP+  (cytosol)
   Genes: 657316.3.peg.1638 or 657316.3.peg.1697 or 657316.3.peg.2580

55. 3-hydroxyacyl-[acyl-carrier-protein] dehydratase (n-C6:0) (3HAD60), EC 2.3.1.-, 2.3.1.85, 2.3.1.86
   (R)-3-Hydroxyhexanoyl-[acyl-carrier protein] → H2O + trans-Hex-2-enoyl-[acyl-carrier protein]  (cytosol)
   Genes: 657316.3.peg.881

56. 6-methyl-heptanoyl-ACPmalonyl-[acyl-carrier-protein] C-acyltransferase (decarboxylating) (3OAS6M7)
   6-methyl-heptanoyl-ACP + H+ + Malonyl-[acyl-carrier protein] → 8-methyl-3-oxo-nonanoyl-ACP + acyl carrier protein + CO2  (cytosol)
   Genes: 657316.3.peg.1635 and 657316.3.peg.1642

57. 8-methyl-3-oxo-nonanoyl-ACPNADP+ oxidoreductase (3OAR8M9)
   8-methyl-3-oxo-nonanoyl-ACP + H+ + NADPH ⇌ 8-methyl-3-hydroxy-nonanoyl-ACP + NADP+  (cytosol)
   Genes: 657316.3.peg.1638 or 657316.3.peg.1697 or 657316.3.peg.2580

58. 8-methyl-3-hydroxy-nonanoyl-ACP hydro-lyase (3HAD8M9)
   8-methyl-3-hydroxy-nonanoyl-ACP → 8-methyl-trans-non-2-enoyl-ACP + H2O  (cytosol)
   Genes: 657316.3.peg.881

59. 6-methyl-octanoyl-ACPmalonyl-[acyl-carrier-protein] C-acyltransferase (decarboxylating) (3OAS6M8)
   6-methyl-octanoyl-ACP + H+ + Malonyl-[acyl-carrier protein] → 8-methyl-3-oxo-decanoyl-ACP + acyl carrier protein + CO2  (cytosol)
   Genes: 657316.3.peg.1635 and 657316.3.peg.1642

60. 8-methyl-3-oxo-decanoyl-ACPNADP+ oxidoreductase (3OAR8M10)
   8-methyl-3-oxo-decanoyl-ACP + H+ + NADPH ⇌ 8-methyl-3-hydroxy-decanoyl-ACP + NADP+  (cytosol)
   Genes: 657316.3.peg.1638 or 657316.3.peg.1697 or 657316.3.peg.2580

61. 8-methyl-3-hydroxy-decanoyl-ACP hydro-lyase (3HAD8M10)
   8-methyl-3-hydroxy-decanoyl-ACP → 8-methyl-trans-dec-2-enoyl-ACP + H2O  (cytosol)
   Genes: 657316.3.peg.881

62. 7-methyl-octanoyl-ACPmalonyl-[acyl-carrier-protein] C-acyltransferase (decarboxylating) (3OAS7M8)
   7-methyl-octanoyl-ACP + H+ + Malonyl-[acyl-carrier protein] → 9-methyl-3-oxo-decanoyl-ACP + acyl carrier protein + CO2  (cytosol)
   Genes: 657316.3.peg.1635 and 657316.3.peg.1642

63. 9-methyl-3-oxo-decanoyl-ACPNADP+ oxidoreductase (3OAR9M10)
   9-methyl-3-oxo-decanoyl-ACP + H+ + NADPH ⇌ 9-methyl-3-hydroxy-decanoyl-ACP + NADP+  (cytosol)
   Genes: 657316.3.peg.1638 or 657316.3.peg.1697 or 657316.3.peg.2580

64. 9-methyl-3-hydroxy-decanoyl-ACP hydro-lyase (3HAD9M10)
   9-methyl-3-hydroxy-decanoyl-ACP → 9-methyl-trans-dec-2-enoyl-ACP + H2O  (cytosol)
   Genes: 657316.3.peg.881

65. 3-oxoacyl-[acyl-carrier-protein] synthase (n-C8:0) (3OAS80), EC 2.3.1.86
   H+ + Hexanoyl-ACP (n-C6:0ACP) + Malonyl-[acyl-carrier protein] → 3-Oxooctanoyl-[acyl-carrier protein] + acyl carrier protein + CO2  (cytosol)
   Genes: 657316.3.peg.1635 and 657316.3.peg.1642

66. 3-oxoacyl-[acyl-carrier-protein] reductase (n-C8:0) (3OAR80), EC 1.1.1.100, 2.3.1.-, 2.3.1.85
   3-Oxooctanoyl-[acyl-carrier protein] + H+ + NADPH ⇌ (R)-3-Hydroxyoctanoyl-[acyl-carrier protein] + NADP+  (cytosol)
   Genes: 657316.3.peg.1638 or 657316.3.peg.1697 or 657316.3.peg.2580

67. 3-hydroxyacyl-[acyl-carrier-protein] dehydratase (n-C8:0) (3HAD80), EC 2.3.1.-, 2.3.1.85, 2.3.1.86
   (R)-3-Hydroxyoctanoyl-[acyl-carrier protein] → H2O + trans-Oct-2-enoyl-[acyl-carrier protein]  (cytosol)
   Genes: 657316.3.peg.881

68. 8-methyl-decanoyl-ACPmalonyl-[acyl-carrier-protein] C-acyltransferase (decarboxylating) (3OAS8M10)
   8-methyl-decanoyl-ACP + H+ + Malonyl-[acyl-carrier protein] → 10-methyl-3-oxo-dodecanoyl-ACP + acyl carrier protein + CO2  (cytosol)
   Genes: 657316.3.peg.1635 and 657316.3.peg.1642

69. 10-methyl-3-oxo-dodecanoyl-ACPNADP+ oxidoreductase (3OAR10M12)
   10-methyl-3-oxo-dodecanoyl-ACP + H+ + NADPH ⇌ 10-methyl-3-hydroxy-dodecanoyl-ACP + NADP+  (cytosol)
   Genes: 657316.3.peg.1638 or 657316.3.peg.1697 or 657316.3.peg.2580

70. 10-methyl-3-hydroxy-dodecanoyl-ACP hydro-lyase (3HAD10M12)
   10-methyl-3-hydroxy-dodecanoyl-ACP → 10-methyl-trans-dodec-2-enoyl-ACP + H2O  (cytosol)
   Genes: 657316.3.peg.881

71. 8-methyl-nonanoyl-ACPmalonyl-[acyl-carrier-protein] C-acyltransferase (decarboxylating) (3OAS8M9)
   8-methyl-nonanoyl-ACP + H+ + Malonyl-[acyl-carrier protein] → 10-methyl-3-oxo-undecanoyl-ACP + acyl carrier protein + CO2  (cytosol)
   Genes: 657316.3.peg.1635 and 657316.3.peg.1642

72. 10-methyl-3-oxo-undecanoyl-ACPNADP+ oxidoreductase (3OAR10M11)
   10-methyl-3-oxo-undecanoyl-ACP + H+ + NADPH ⇌ 10-methyl-3-hydroxy-undecanoyl-ACP + NADP+  (cytosol)
   Genes: 657316.3.peg.1638 or 657316.3.peg.1697 or 657316.3.peg.2580

73. 10-methyl-3-hydroxy-undecanoyl-ACP hydro-lyase (3HAD10M11)
   10-methyl-3-hydroxy-undecanoyl-ACP → 10-methyl-trans-undec-2-enoyl-ACP + H2O  (cytosol)
   Genes: 657316.3.peg.881

74. 9-methyl-decanoyl-ACPmalonyl-[acyl-carrier-protein] C-acyltransferase (decarboxylating) (3OAS9M10)
   9-methyl-decanoyl-ACP + H+ + Malonyl-[acyl-carrier protein] → 11-methyl-3-oxo-dodecanoyl-ACP + acyl carrier protein + CO2  (cytosol)
   Genes: 657316.3.peg.1635 and 657316.3.peg.1642

75. 11-methyl-3-oxo-dodecanoyl-ACPNADP+ oxidoreductase (3OAR11M12)
   11-methyl-3-oxo-dodecanoyl-ACP + H+ + NADPH ⇌ 11-methyl-3-hydroxy-dodecanoyl-ACP + NADP+  (cytosol)
   Genes: 657316.3.peg.1638 or 657316.3.peg.1697 or 657316.3.peg.2580

76. 11-methyl-3-hydroxy-dodecanoyl-ACP hydro-lyase (3HAD11M12)
   11-methyl-3-hydroxy-dodecanoyl-ACP → 11-methyl-trans-dodec-2-enoyl-ACP + H2O  (cytosol)
   Genes: 657316.3.peg.881

77. 3-hydroxyacyl-CoA dehydratase (3-hydroxybutanoyl-CoA) (ECOAH1), EC 4.2.1.150, 4.2.1.17, 4.2.1.55
   (S)-3-hydroxybutanoyl-CoA(4-) ⇌ crotonoyl-CoA(4-) + H2O  (cytosol)
   Genes: 657316.3.peg.2709

78. 3-hydroxyacyl-CoA dehydratase (3-hydroxyisobutyryl-CoA) (ECOAH12), EC 4.2.1.17
   2-Methylprop-2-enoyl-CoA + H2O → (S)-3-Hydroxyisobutyryl-CoA  (cytosol)
   Genes: 657316.3.peg.2709

79. 3-hydroxyacyl-CoA dehydratase (3-hydroxyhexanoyl-CoA) (ECOAH2), EC 4.2.1.17, 4.2.1.74
   (S)-3-Hydroxyhexanoyl-CoA ⇌ H2O + trans-Hex-2-enoyl-CoA  (cytosol)
   Genes: 657316.3.peg.2709

80. 3-hydroxyacyl-CoA dehydratase (3-hydroxyoctanoyl-CoA) (ECOAH3), EC 4.2.1.17, 4.2.1.74
   (S)-3-Hydroxyoctanoyl-CoA ⇌ H2O + trans-Oct-2-enoyl-CoA  (cytosol)
   Genes: 657316.3.peg.2709

81. 3-hydroxyacyl-CoA dehydratase (3-hydroxydecanoyl-CoA) (ECOAH4), EC 4.2.1.17, 4.2.1.74
   (S)-3-Hydroxydecanoyl-CoA ⇌ trans-Dec-2-enoyl-CoA + H2O  (cytosol)
   Genes: 657316.3.peg.2709

82. 3-hydroxyacyl-CoA dehydratase (3-hydroxydodecanoyl-CoA) (ECOAH5), EC 4.2.1.17, 4.2.1.74
   (S)-3-Hydroxydodecanoyl-CoA ⇌ trans-Dodec-2-enoyl-CoA + H2O  (cytosol)
   Genes: 657316.3.peg.2709

83. 3-hydroxyacyl-CoA dehydratase (3-hydroxytetradecanoyl-CoA) (ECOAH6), EC 4.2.1.17, 4.2.1.74
   (S)-3-Hydroxytetradecanoyl-CoA ⇌ H2O + trans-Tetradec-2-enoyl-CoA  (cytosol)
   Genes: 657316.3.peg.2709

84. 3-hydroxyacyl-CoA dehydratase (3-hydroxyhexadecanoyl-CoA) (ECOAH7), EC 4.2.1.17, 4.2.1.74
   (S)-3-Hydroxyhexadecanoyl-CoA ⇌ H2O + trans-Hexadec-2-enoyl-CoA  (cytosol)
   Genes: 657316.3.peg.2709

85. 2-Methylprop-2-enoyl-CoA (2-Methylbut-2-enoyl-CoA) (ECOAH9)
   2-methylcrotonoyl-CoA(4-) + H2O ⇌ (2S,3S)-3-hydroxy-2-methylbutanoyl-CoA(4-)  (cytosol)
   Genes: 657316.3.peg.2709

86. fatty-acid--CoA ligase (tetradecanoate) (FACOAL140)
   ATP + CoA + tetradecanoate (n-C14:0) ⇌ AMP + Diphosphate + Tetradecanoyl-CoA (n-C14:0CoA)  (cytosol)
   Genes: 657316.3.peg.1625

87. fatty-acid--CoA ligase (hexadecanoate) (FACOAL160), EC 6.2.1.3
   ATP + CoA + Hexadecanoate (n-C16:0) ⇌ AMP + Palmitoyl-CoA (n-C16:0CoA) + Diphosphate  (cytosol)
   Genes: 657316.3.peg.1625

88. Fatty-Acid- Coenzyme A Ligase (Hexadecenoate) (FACOAL161)
   ATP + CoA + Hexadecenoate (n-C16:1) ⇌ AMP + Hexadecenoyl-CoA (n-C16:1CoA) + Diphosphate  (cytosol)
   Genes: 657316.3.peg.1625

89. fatty-acid--CoA ligase (octadecanoate) (FACOAL180), EC 6.2.1.3
   ATP + CoA + octadecanoate (n-C18:0) ⇌ AMP + Diphosphate + Stearoyl-CoA (n-C18:0CoA)  (cytosol)
   Genes: 657316.3.peg.1625

90. fatty-acid--CoA ligase (octadecenoate) (FACOAL181)
   ATP + CoA + octadecenoate (n-C18:1) ⇌ AMP + Octadecenoyl-CoA (n-C18:1CoA) + Diphosphate  (cytosol)
   Genes: 657316.3.peg.1625

91. fatty-acid--CoA ligase (ANTEISO15) (FACOALAI15)
   ATP + CoA + Fatty acid (Anteiso-C15:0) ⇌ fa4coa,Anteiso-C15:0 CoA Anteisopentadecanoyl-CoA + AMP + Diphosphate  (cytosol)
   Genes: 657316.3.peg.1625

92. fatty-acid--CoA ligase (ANTEISO17) (FACOALAI17)
   ATP + CoA + Fatty acid (Anteiso-C17:0) ⇌ fa12coa,Anteiso-C17:0 CoA Anteisoheptadecanoyl-CoA + AMP + Diphosphate  (cytosol)
   Genes: 657316.3.peg.1625

93. fatty-acid--CoA ligase (ISO14) (FACOALI14)
   ATP + CoA + Fatty acid (Iso-C14:0) ⇌ AMP + fa1coa,Iso-C14:0 CoA Isotetradecanoyl-CoA + Diphosphate  (cytosol)
   Genes: 657316.3.peg.1625

94. fatty-acid--CoA ligase (ISO15) (FACOALI15)
   ATP + CoA + Fatty acid (Iso-C15:0) ⇌ AMP + fa3coa,Iso-C15:0 CoA Isopentadecanoyl-CoA + Diphosphate  (cytosol)
   Genes: 657316.3.peg.1625

95. fatty-acid--CoA ligase (ISO16) (FACOALI16)
   ATP + CoA + Fatty acid (iso-C16:0) ⇌ AMP + fa6coa,Iso-C16:0 CoA Isohexadecanoyl-CoA + Diphosphate  (cytosol)
   Genes: 657316.3.peg.1625

96. fatty-acid--CoA ligase (ISO17) (FACOALI17)
   ATP + CoA + Fatty acid (Iso-C17:0) ⇌ AMP + fa11coa, Iso-C17:0 CoA Isoheptadecanoyl-CoA + Diphosphate  (cytosol)
   Genes: 657316.3.peg.1625

97. beta-ketoacyl-ACP synthase (KAS14), EC 2.3.1.-, 2.3.1.179, 2.3.1.180
   Acetyl-ACP + H+ + Malonyl-[acyl-carrier protein] → acyl carrier protein + Acetoacetyl-ACP + CO2  (cytosol)
   Genes: 657316.3.peg.1635 and 657316.3.peg.1642

98. 3-oxoacyl-[acyl-carrier-protein] reductase (n-C4:0) (3OAR40), EC 1.1.1.100
   Acetoacetyl-ACP + H+ + NADPH ⇌ (3R)-3-Hydroxyacyl-[acyl-carrier protein] + NADP+  (cytosol)
   Genes: 657316.3.peg.1638 or 657316.3.peg.1697 or 657316.3.peg.2580

99. 3-hydroxyacyl-[acyl-carrier-protein] dehydratase (n-C4:0) (3HAD40), EC 4.2.1.58
   (3R)-3-Hydroxyacyl-[acyl-carrier protein] → But-2-enoyl-[acyl-carrier protein] + H2O  (cytosol)
   Genes: 657316.3.peg.881

100. 3-hydroxy-palmetoyl-ACP synthesis (KAS_HP)
   2 H+ + Malonyl-[acyl-carrier protein] + Myristoyl-ACP (n-C14:0ACP) + NADPH → R-3-hydroxypalmitoyl-[acyl-carrier protein] + acyl carrier protein + CO2 + NADP+  (cytosol)